One subsystem of 651822.3 (emmamglass/ProbioticsAndWomensHealth), a genome-scale metabolic model of Fretibacterium fastidiosum: 51 reactions and 35 genes.
The model file names no subsystems; reactions are grouped by the subsystem or pathway that their identifiers have in BiGG, VMH, KEGG or MetaCyc, so a group may be only a fragment of its pathway.
Gene identifiers with a prefix, such as mdv:C5Q96_01475, appear to be sequence matches in KEGG and can belong to other species.

1. Cytidylate Kinase, EC 2.7.4.14, 2.7.4.25
   CMP + ATP + H+ <=> CDP + ADP  (cytosol)
   Genes: mdv:C5Q96_01475 or tai:Taci_0780

2. 2'-Deoxycytidine diphosphate:oxidized-thioredoxin 2'-oxidoreductase, EC 1.17.4.1
   CDP + trdrd <=> H2O + dCDP + trdox  (cytosol)
   Genes: pmx:PERMA_0859 or mkr:MKOR_38700 or aco:Amico_0120

3. Cytidylate Kinase, EC 2.7.4.14, 2.7.4.25
   dCMP + ATP + H+ <=> dCDP + ADP  (cytosol)
   Genes: mdv:C5Q96_01475 or tai:Taci_0780

4. dCTP:cytidine 5'-phosphotransferase, EC 2.7.1.48
   dCTP + Cytidine <=> CMP + H+ + dCDP  (cytosol)
   Genes: sbr:SY1_18770 or cga:Celgi_3026

5. dCTP:uridine 5'-phosphotransferase, EC 2.7.1.48
   Uridine + dCTP <=> H+ + UMP + dCDP  (cytosol)
   Genes: sbr:SY1_18770 or cga:Celgi_3026

6. Ump Kinase, EC 2.7.4.14, 2.7.4.22, 2.7.4.4
   UMP + ATP + H+ <=> ADP + UDP  (cytosol)
   Genes: mdv:C5Q96_01475 or sbr:SY1_07490 or tai:Taci_0780

7. Rxnqt-4150, EC 3.1.3.5
   H2O + UMP => Uridine + Phosphate  (cytosol)
   Genes: sbr:SY1_15220 or gpa:GPA_27650 or bana:BARAN1_0251

8. ITP:uridine 5'-phosphotransferase, EC 2.7.1.48
   ITP + Uridine <=> H+ + IDP + UMP  (cytosol)
   Genes: sbr:SY1_18770 or cga:Celgi_3026

9. ITP:cytidine 5'-phosphotransferase, EC 2.7.1.48
   ITP + Cytidine <=> CMP + H+ + IDP  (cytosol)
   Genes: sbr:SY1_18770 or cga:Celgi_3026

10. dUTP:uridine 5'-phosphotransferase, EC 2.7.1.48
   Uridine + dUTP <=> H+ + UMP + dUDP  (cytosol)
   Genes: sbr:SY1_18770 or cga:Celgi_3026

11. dGTP:uridine 5'-phosphotransferase, EC 2.7.1.48
   dGTP + Uridine <=> H+ + UMP + dGDP  (cytosol)
   Genes: sbr:SY1_18770 or cga:Celgi_3026

12. GTP:uridine 5'-phosphotransferase, EC 2.7.1.48
   GTP + Uridine <=> GDP + H+ + UMP  (cytosol)
   Genes: sbr:SY1_18770 or cga:Celgi_3026

13. UTP:uridine 5'-phosphotransferase, EC 2.7.1.48
   UTP + Uridine <=> UDP + H+ + UMP  (cytosol)
   Genes: sbr:SY1_18770 or cga:Celgi_3026

14. dTTP:uridine 5'-phosphotransferase, EC 2.7.1.48
   Uridine + TTP <=> H+ + UMP + dTDP  (cytosol)
   Genes: sbr:SY1_18770 or cga:Celgi_3026

15. ATP:uridine 5'-phosphotransferase, EC 2.7.1.48
   ATP + Uridine <=> ADP + H+ + UMP  (cytosol)
   Genes: sbr:SY1_18770 or cga:Celgi_3026

16. dATP:uridine 5'-phosphotransferase, EC 2.7.1.48
   dATP + Uridine <=> H+ + UMP + dADP  (cytosol)
   Genes: sbr:SY1_18770 or cga:Celgi_3026

17. dATP:cytidine 5'-phosphotransferase, EC 2.7.1.48
   dATP + Cytidine <=> CMP + H+ + dADP  (cytosol)
   Genes: sbr:SY1_18770 or cga:Celgi_3026

18. dTTP:cytidine 5'-phosphotransferase, EC 2.7.1.48
   TTP + Cytidine <=> dTDP + CMP + H+  (cytosol)
   Genes: sbr:SY1_18770 or cga:Celgi_3026

19. dGTP:cytidine 5'-phosphotransferase, EC 2.7.1.48
   dGTP + Cytidine <=> CMP + H+ + dGDP  (cytosol)
   Genes: sbr:SY1_18770 or cga:Celgi_3026

20. 2'-Deoxyuridine 5'-diphosphate:oxidized-thioredoxin, EC 1.17.4.1
   UDP + trdrd <=> dUDP + H2O + trdox  (cytosol)
   Genes: pmx:PERMA_0859 or mkr:MKOR_38700 or aco:Amico_0120

21. dUTP:cytidine 5'-phosphotransferase, EC 2.7.1.48
   dUTP + Cytidine <=> CMP + H+ + dUDP  (cytosol)
   Genes: sbr:SY1_18770 or cga:Celgi_3026

22. Thioredoxin Reductase (Nadph), EC 1.6.4.5, 1.8.1.9
   trdox + NADPH + H+ <=> trdrd + NADP  (cytosol)
   Genes: tsm:ASU32_13775 or chy:CHY_0560 or vbo:CKY39_19465 or sbr:SY1_13860 or sbr:SY1_08950

23. Uridine:Phosphate Alpha-D-Ribosyltransferase, EC 2.4.2.2, 2.4.2.3
   Phosphate + Uridine <=> Uracil + Ribose 1-phosphate  (cytosol)
   Genes: hli:HLI_15720

24. UMP diphosphorylase, EC 2.4.2.9
   Uracil + PRPP => PPi + H+ + UMP  (cytosol)
   Genes: dau:Daud_1306 or sbr:SY1_11160

25. deoxyuridine:orthophosphate 2-deoxy-D-ribosyltransferase, EC 2.4.2.1, 2.4.2.23, 2.4.2.3
   Phosphate + Deoxyuridine <=> Uracil + deoxyribose-1-phosphate  (cytosol)
   Genes: sbr:SY1_11580 or hli:HLI_15720

26. CARBPSYN-RXN, EC 6.3.5.5
   L-Glutamine + H2CO3 + H2O + 2 ATP => Carbamoylphosphate + 2 ADP + Phosphate + L-Glutamate + 2 H+  (cytosol)
   Genes: haxi:HAALTHF_04080n

27. Cytidine-5'-Monophosphate Phosphohydrolase, EC 3.1.3.5, 3.1.3.91
   H2O + CMP => Cytidine + Phosphate  (cytosol)
   Genes: sbr:SY1_15220 or gpa:GPA_27650 or bana:BARAN1_0251

28. UTP:cytidine 5'-phosphotransferase, EC 2.7.1.48
   UTP + Cytidine <=> UDP + CMP + H+  (cytosol)
   Genes: sbr:SY1_18770 or cga:Celgi_3026

29. ATP:cytidine 5'-phosphotransferase, EC 2.7.1.-, 2.7.1.213, 2.7.1.48
   ATP + Cytidine <=> ADP + CMP + H+  (cytosol)
   Genes: sbr:SY1_18770 or cga:Celgi_3026

30. GTP:cytidine 5'-phosphotransferase, EC 2.7.1.-, 2.7.1.48
   GTP + Cytidine <=> GDP + CMP + H+  (cytosol)
   Genes: sbr:SY1_18770 or cga:Celgi_3026

31. ODCase, EC 4.1.1.23
   Orotidylic acid + H+ => CO2 + UMP  (cytosol)
   Genes: hsc:HVS_09055

32. Dihydroorotase, EC 3.5.2.3
   N-Carbamoyl-L-aspartate + H+ <=> H2O + S-Dihydroorotate  (cytosol)
   Genes: sbr:SY1_07890

33. (S)-Dihydroorotate:Nad+ Oxidoreductase, EC 1.3.1.14, 1.3.3.2
   S-Dihydroorotate + NAD <=> Orotate + NADH + H+  (cytosol)
   Genes: sbr:SY1_07910 or tsu:Tresu_2513

34. OPRT, EC 2.4.2.10
   PPi + H+ + Orotidylic acid <=> PRPP + Orotate  (cytosol)
   Genes: sbr:SY1_10600

35. Beta-ureidopropionase, EC 3.5.1.6
   3-Ureidopropanoate + H2O + 2 H+ => beta-Alanine + CO2 + NH3  (cytosol)
   Genes: sbr:SY1_07900

36. 3-Ureidoisobutyrate amidohydrolase, EC 3.5.1.6
   3-Ureidoisobutyrate + H2O + 2 H+ => L-3-Amino-isobutyrate + CO2 + NH3  (cytosol)
   Genes: sbr:SY1_07900

37. 5-Methylcytosine aminohydrolase, EC 3.5.4.1
   5-Methylcytosine + H2O + H+ <=> Thymine + NH3  (cytosol)
   Genes: loki:Lokiarch_40350

38. Cytosine aminohydrolase, EC 3.5.4.1
   Cytosine + H2O + H+ => NH3 + Uracil  (cytosol)
   Genes: loki:Lokiarch_40350

39. Dctp Deaminase, EC 3.5.4.13
   H2O + H+ + dCTP <=> NH3 + dUTP  (cytosol)
   Genes: sbr:SY1_00700

40. Dutp Pyrophosphatase, EC 3.6.1.19, 3.6.1.23
   dUTP + H2O => PPi + 2 H+ + dUMP  (cytosol)
   Genes: sbr:SY1_00120 or sbr:SY1_18040

41. 5'-Nucleotidase (Dump), EC 3.1.3.5
   dUMP + H2O => Deoxyuridine + Phosphate  (cytosol)
   Genes: sbr:SY1_15220 or gpa:GPA_27650 or bana:BARAN1_0251

42. 5,10-Methylenetetrahydrofolate,Nadph:Dump C-Methyltransferase, EC 2.1.1.148
   FADH2 + 5-10-Methylenetetrahydrofolate + dUMP <=> FAD + Tetrahydrofolate + dTMP  (cytosol)
   Genes: cpor:BED41_06550

43. 5'-nucleotidase (dTMP), EC 3.1.3.35, 3.1.3.5
   dTMP + H2O => Thymidine + Phosphate  (cytosol)
   Genes: sbr:SY1_15220 or gpa:GPA_27650 or bana:BARAN1_0251

44. Udpglucose Pyrophosphohydrolase, EC 3.6.1.45, 3.6.1.8, 3.6.1.9
   H2O + UDP-glucose => 2 H+ + Glucose-1-phosphate + UMP  (cytosol)
   Genes: aco:Amico_0750

45. 5'-Nucleotidase (Dcmp), EC 3.1.3.-, 3.1.3.5
   H2O + dCMP => Deoxycytidine + Phosphate  (cytosol)
   Genes: sbr:SY1_15220 or gpa:GPA_27650 or bana:BARAN1_0251

46. ATP:deoxycitidine 5'-phosphotransferase, EC 2.7.1.145, 2.7.1.74
   ATP + Deoxycytidine <=> ADP + H+ + dCMP  (cytosol)
   Genes: nth:Nther_0678

47. CTP aminohydrolase, EC 3.5.4.13
   H2O + CTP + H+ <=> NH3 + UTP  (cytosol)
   Genes: sbr:SY1_00700

48. CTP synthase, EC 6.3.4.2
   H2O + ATP + L-Glutamine + UTP => ADP + Phosphate + L-Glutamate + CTP + 2 H+  (cytosol)
   Genes: sbr:SY1_08170

49. Ctp Diphosphohydrolase (Diphosphate-Forming), EC 3.6.1.-, 3.6.1.65, 3.6.1.8
   CTP + H2O => PPi + CMP + 2 H+  (cytosol)
   Genes: aco:Amico_0750

50. Utp:Ammonia Ligase (Adp-Forming), EC 6.3.4.2
   ATP + NH3 + UTP => ADP + Phosphate + CTP + 2 H+  (cytosol)
   Genes: sbr:SY1_08170

51. Uridine triphosphate pyrophosphohydrolase, EC 3.6.1.19, 3.6.1.8
   H2O + UTP => PPi + 2 H+ + UMP  (cytosol)
   Genes: aco:Amico_0750

Genes: mdv:C5Q96_01475, tai:Taci_0780, sbr:SY1_07490, haxi:HAALTHF_04080n, tsm:ASU32_13775, chy:CHY_0560, vbo:CKY39_19465, sbr:SY1_13860, sbr:SY1_08950, sbr:SY1_07910, tsu:Tresu_2513, dau:Daud_1306, sbr:SY1_11160, sbr:SY1_15220, gpa:GPA_27650, bana:BARAN1_0251, pmx:PERMA_0859, mkr:MKOR_38700, aco:Amico_0120, cpor:BED41_06550, hsc:HVS_09055, sbr:SY1_07890, sbr:SY1_00120, sbr:SY1_18040, sbr:SY1_18770, cga:Celgi_3026, nth:Nther_0678, sbr:SY1_07900, sbr:SY1_10600, loki:Lokiarch_40350, sbr:SY1_00700, sbr:SY1_08170, sbr:SY1_11580, hli:HLI_15720, aco:Amico_0750

Subsystem: Pyrimidine metabolism